Glycerophospholipid metabolism in Mycoplasmoides pneumoniae 54089
Subsystem of 1263756.3 (emmamglass/PATHGENN), a genome-scale metabolic model of Mycoplasmoides pneumoniae 54089. It holds 5 reactions and 5 genes.
The model file names no subsystems; reactions are grouped by the subsystem or pathway that their identifiers have in BiGG, VMH, KEGG or MetaCyc, so a group may be only a fragment of its pathway.
Gene identifiers with a prefix, such as mpn:MPN637, appear to be sequence matches in KEGG and can belong to other species.

1. CTP:phosphatidate cytidyltransferase (rxn06043_c), EC 2.7.7.41
   CTP + 1,2-diacyl-sn-glycerol 3-phosphate ⇌ CDP-diacylglycerol + PPi  (cytosol)
   Genes: mpn:MPN637

2. CDPdiacylglycerol:sn-glycerol-3-phosphate 3-phosphatidyltransferase (rxn06045_c), EC 2.7.8.5
   Glycerol-3-phosphate + CDP-diacylglycerol ⇌ Phosphatidylglycerophosphate + CMP + H+  (cytosol)
   Genes: mpb:C985_0251

3. Glycerophosphodiester phosphodiesterase (Glycerophosphoethanolamine) (rxn29959_c), EC 3.1.4.2, 3.1.4.46
   Glycerophosphoethanolamine + H2O → Aminoethanol + H+ + Glycerol-3-phosphate  (cytosol)
   Genes: mpn:MPN566 or mpn:MPN420

4. RXN-6841 (rxn28327_c), EC 1.1.5.3, 1.1.99.5
   FAD + Glycerol-3-phosphate ⇌ FADH2 + Glycerone-phosphate  (cytosol)
   Genes: mpb:C985_0051

5. Sn-Glycero-3-Phosphocholine Glycerophosphohydrolase (rxn33398_c), EC 3.1.4.2, 3.1.4.46
   Glycerophosphocholine + H2O → Choline + H+ + Glycerol-3-phosphate  (cytosol)
   Genes: mpn:MPN566 or mpn:MPN420